Exchange and demand reactions in an organism or community that the file does not name (part 5 of 7)
Subsystem of pcSecKmarx (edkerk/pcSecYeastSpecies), a genome-scale metabolic model of an organism or community that the file does not name. It holds 10904 reactions.

Boundary reactions, cytoplasm, leaves the system: r 1459 1 rvs complex; r 1459 20 fwd complex; r 1459 20 rvs complex; r 1459 21 fwd complex; r 1459 21 rvs complex; r 1459 22 fwd complex; r 1459 22 rvs complex; r 1459 23 fwd complex; r 1459 23 rvs complex; r 1459 24 fwd complex; r 1459 24 rvs complex; r 1459 2 fwd complex; r 1459 2 rvs complex; r 1459 3 fwd complex; r 1459 3 rvs complex; r 1459 4 fwd complex; r 1459 4 rvs complex; r 1459 5 fwd complex; r 1459 5 rvs complex; r 1459 6 fwd complex; r 1459 6 rvs complex; r 1459 7 fwd complex; r 1459 7 rvs complex; r 1459 8 fwd complex; r 1459 8 rvs complex; r 1459 9 fwd complex; r 1459 9 rvs complex; r 1460 10 fwd complex; r 1460 10 rvs complex; r 1460 11 fwd complex; r 1460 11 rvs complex; r 1460 12 fwd complex; r 1460 12 rvs complex; r 1460 13 fwd complex; r 1460 13 rvs complex; r 1460 14 fwd complex; r 1460 14 rvs complex; r 1460 15 fwd complex; r 1460 15 rvs complex; r 1460 16 fwd complex; r 1460 16 rvs complex; r 1460 17 fwd complex; r 1460 17 rvs complex; r 1460 18 fwd complex; r 1460 18 rvs complex; r 1460 19 fwd complex; r 1460 19 rvs complex; r 1460 1 fwd complex; r 1460 1 rvs complex; r 1460 20 fwd complex; r 1460 20 rvs complex; r 1460 21 fwd complex; r 1460 21 rvs complex; r 1460 22 fwd complex; r 1460 22 rvs complex; r 1460 23 fwd complex; r 1460 23 rvs complex; r 1460 24 fwd complex; r 1460 24 rvs complex; r 1460 25 fwd complex; r 1460 25 rvs complex; r 1460 26 fwd complex; r 1460 26 rvs complex; r 1460 27 fwd complex; r 1460 27 rvs complex; r 1460 28 fwd complex; r 1460 28 rvs complex; r 1460 29 fwd complex; r 1460 29 rvs complex; r 1460 2 fwd complex; r 1460 2 rvs complex; r 1460 30 fwd complex; r 1460 30 rvs complex; r 1460 3 fwd complex; r 1460 3 rvs complex; r 1460 4 fwd complex; r 1460 4 rvs complex; r 1460 5 fwd complex; r 1460 5 rvs complex; r 1460 6 fwd complex; r 1460 6 rvs complex; r 1460 7 fwd complex; r 1460 7 rvs complex; r 1460 8 fwd complex; r 1460 8 rvs complex; r 1460 9 fwd complex; r 1460 9 rvs complex; r 1461 1 fwd complex; r 1461 1 rvs complex; r 1461 2 fwd complex; r 1461 2 rvs complex; r 1461 3 fwd complex; r 1461 3 rvs complex; r 1462 10 fwd complex; r 1462 10 rvs complex; r 1462 1 fwd complex; r 1462 1 rvs complex; r 1462 2 fwd complex; r 1462 2 rvs complex; r 1462 3 fwd complex; r 1462 3 rvs complex; r 1462 4 fwd complex; r 1462 4 rvs complex; r 1462 5 fwd complex; r 1462 5 rvs complex; r 1462 6 fwd complex; r 1462 6 rvs complex; r 1462 7 fwd complex; r 1462 7 rvs complex; r 1462 8 fwd complex; r 1462 8 rvs complex; r 1462 9 fwd complex; r 1462 9 rvs complex; r 1463 10 fwd complex; r 1463 10 rvs complex; r 1463 1 fwd complex; r 1463 1 rvs complex; r 1463 2 fwd complex; r 1463 2 rvs complex; r 1463 3 fwd complex; r 1463 3 rvs complex; r 1463 4 fwd complex; r 1463 4 rvs complex; r 1463 5 fwd complex; r 1463 5 rvs complex; r 1463 6 fwd complex; r 1463 6 rvs complex; r 1463 7 fwd complex; r 1463 7 rvs complex; r 1463 8 fwd complex; r 1463 8 rvs complex; r 1463 9 fwd complex; r 1463 9 rvs complex; r 1464 10 fwd complex; r 1464 10 rvs complex; r 1464 11 fwd complex; r 1464 11 rvs complex; r 1464 12 fwd complex; r 1464 12 rvs complex; r 1464 13 fwd complex; r 1464 13 rvs complex; r 1464 14 fwd complex; r 1464 14 rvs complex; r 1464 15 fwd complex; r 1464 15 rvs complex; r 1464 16 fwd complex; r 1464 16 rvs complex; r 1464 17 fwd complex; r 1464 17 rvs complex; r 1464 18 fwd complex.
Boundary reactions, cytoplasm, leaves the system: r 1464 18 rvs complex; r 1464 19 fwd complex; r 1464 19 rvs complex; r 1464 1 fwd complex; r 1464 1 rvs complex; r 1464 20 fwd complex; r 1464 20 rvs complex; r 1464 21 fwd complex; r 1464 21 rvs complex; r 1464 22 fwd complex; r 1464 22 rvs complex; r 1464 23 fwd complex; r 1464 23 rvs complex; r 1464 24 fwd complex; r 1464 24 rvs complex; r 1464 25 fwd complex; r 1464 25 rvs complex; r 1464 26 fwd complex; r 1464 26 rvs complex; r 1464 27 fwd complex; r 1464 27 rvs complex; r 1464 28 fwd complex; r 1464 28 rvs complex; r 1464 29 fwd complex; r 1464 29 rvs complex; r 1464 2 fwd complex; r 1464 2 rvs complex; r 1464 30 fwd complex; r 1464 30 rvs complex; r 1464 31 fwd complex; r 1464 31 rvs complex; r 1464 3 fwd complex; r 1464 3 rvs complex; r 1464 4 fwd complex; r 1464 4 rvs complex; r 1464 5 fwd complex; r 1464 5 rvs complex; r 1464 6 fwd complex; r 1464 6 rvs complex; r 1464 7 fwd complex; r 1464 7 rvs complex; r 1464 8 fwd complex; r 1464 8 rvs complex; r 1464 9 fwd complex; r 1464 9 rvs complex; r 1465 10 fwd complex; r 1465 10 rvs complex; r 1465 11 fwd complex; r 1465 11 rvs complex; r 1465 12 fwd complex; r 1465 12 rvs complex; r 1465 13 fwd complex; r 1465 13 rvs complex; r 1465 14 fwd complex; r 1465 14 rvs complex; r 1465 15 fwd complex; r 1465 15 rvs complex; r 1465 16 fwd complex; r 1465 16 rvs complex; r 1465 17 fwd complex; r 1465 17 rvs complex; r 1465 18 fwd complex; r 1465 18 rvs complex; r 1465 19 fwd complex; r 1465 19 rvs complex; r 1465 1 fwd complex; r 1465 1 rvs complex; r 1465 20 fwd complex; r 1465 20 rvs complex; r 1465 21 fwd complex; r 1465 21 rvs complex; r 1465 22 fwd complex; r 1465 22 rvs complex; r 1465 23 fwd complex; r 1465 23 rvs complex; r 1465 2 fwd complex; r 1465 2 rvs complex; r 1465 3 fwd complex; r 1465 3 rvs complex; r 1465 4 fwd complex; r 1465 4 rvs complex; r 1465 5 fwd complex; r 1465 5 rvs complex; r 1465 6 fwd complex; r 1465 6 rvs complex; r 1465 7 fwd complex; r 1465 7 rvs complex; r 1465 8 fwd complex; r 1465 8 rvs complex; r 1465 9 fwd complex; r 1465 9 rvs complex; r 1466 10 fwd complex; r 1466 10 rvs complex; r 1466 1 fwd complex; r 1466 1 rvs complex; r 1466 2 fwd complex; r 1466 2 rvs complex; r 1466 3 fwd complex; r 1466 3 rvs complex; r 1466 4 fwd complex; r 1466 4 rvs complex; r 1466 5 fwd complex; r 1466 5 rvs complex; r 1466 6 fwd complex; r 1466 6 rvs complex; r 1466 7 fwd complex; r 1466 7 rvs complex; r 1466 8 fwd complex; r 1466 8 rvs complex; r 1466 9 fwd complex; r 1466 9 rvs complex; r 1467 10 fwd complex; r 1467 10 rvs complex; r 1467 11 fwd complex; r 1467 11 rvs complex; r 1467 12 fwd complex; r 1467 12 rvs complex; r 1467 13 fwd complex; r 1467 13 rvs complex; r 1467 14 fwd complex; r 1467 14 rvs complex; r 1467 15 fwd complex; r 1467 15 rvs complex; r 1467 16 fwd complex; r 1467 16 rvs complex; r 1467 17 fwd complex; r 1467 17 rvs complex; r 1467 18 fwd complex; r 1467 18 rvs complex; r 1467 19 fwd complex; r 1467 19 rvs complex; r 1467 1 fwd complex; r 1467 1 rvs complex; r 1467 20 fwd complex; r 1467 20 rvs complex; r 1467 21 fwd complex; r 1467 21 rvs complex; r 1467 22 fwd complex; r 1467 22 rvs complex; r 1467 23 fwd complex; r 1467 23 rvs complex; r 1467 2 fwd complex; r 1467 2 rvs complex; r 1467 3 fwd complex; r 1467 3 rvs complex; r 1467 4 fwd complex; r 1467 4 rvs complex; r 1467 5 fwd complex; r 1467 5 rvs complex; r 1467 6 fwd complex.
Boundary reactions, cytoplasm, leaves the system: r 1467 6 rvs complex; r 1467 7 fwd complex; r 1467 7 rvs complex; r 1467 8 fwd complex; r 1467 8 rvs complex; r 1467 9 fwd complex; r 1467 9 rvs complex; r 1468 10 fwd complex; r 1468 10 rvs complex; r 1468 11 fwd complex; r 1468 11 rvs complex; r 1468 12 fwd complex; r 1468 12 rvs complex; r 1468 13 fwd complex; r 1468 13 rvs complex; r 1468 14 fwd complex; r 1468 14 rvs complex; r 1468 15 fwd complex; r 1468 15 rvs complex; r 1468 16 fwd complex; r 1468 16 rvs complex; r 1468 17 fwd complex; r 1468 17 rvs complex; r 1468 18 fwd complex; r 1468 18 rvs complex; r 1468 19 fwd complex; r 1468 19 rvs complex; r 1468 1 fwd complex; r 1468 1 rvs complex; r 1468 20 fwd complex; r 1468 20 rvs complex; r 1468 21 fwd complex; r 1468 21 rvs complex; r 1468 22 fwd complex; r 1468 22 rvs complex; r 1468 23 fwd complex; r 1468 23 rvs complex; r 1468 2 fwd complex; r 1468 2 rvs complex; r 1468 3 fwd complex; r 1468 3 rvs complex; r 1468 4 fwd complex; r 1468 4 rvs complex; r 1468 5 fwd complex; r 1468 5 rvs complex; r 1468 6 fwd complex; r 1468 6 rvs complex; r 1468 7 fwd complex; r 1468 7 rvs complex; r 1468 8 fwd complex; r 1468 8 rvs complex; r 1468 9 fwd complex; r 1468 9 rvs complex; r 1469 10 fwd complex; r 1469 10 rvs complex; r 1469 11 fwd complex; r 1469 11 rvs complex; r 1469 12 fwd complex; r 1469 12 rvs complex; r 1469 13 fwd complex; r 1469 13 rvs complex; r 1469 14 fwd complex; r 1469 14 rvs complex; r 1469 15 fwd complex; r 1469 15 rvs complex; r 1469 16 fwd complex; r 1469 16 rvs complex; r 1469 17 fwd complex; r 1469 17 rvs complex; r 1469 18 fwd complex; r 1469 18 rvs complex; r 1469 19 fwd complex; r 1469 19 rvs complex; r 1469 1 fwd complex; r 1469 1 rvs complex; r 1469 20 fwd complex; r 1469 20 rvs complex; r 1469 21 fwd complex; r 1469 21 rvs complex; r 1469 22 fwd complex; r 1469 22 rvs complex; r 1469 23 fwd complex; r 1469 23 rvs complex; r 1469 2 fwd complex; r 1469 2 rvs complex; r 1469 3 fwd complex; r 1469 3 rvs complex; r 1469 4 fwd complex; r 1469 4 rvs complex; r 1469 5 fwd complex; r 1469 5 rvs complex; r 1469 6 fwd complex; r 1469 6 rvs complex; r 1469 7 fwd complex; r 1469 7 rvs complex; r 1469 8 fwd complex; r 1469 8 rvs complex; r 1469 9 fwd complex; r 1469 9 rvs complex; r 1470 10 fwd complex; r 1470 10 rvs complex; r 1470 1 fwd complex; r 1470 1 rvs complex; r 1470 2 fwd complex; r 1470 2 rvs complex; r 1470 3 fwd complex; r 1470 3 rvs complex; r 1470 4 fwd complex; r 1470 4 rvs complex; r 1470 5 fwd complex; r 1470 5 rvs complex; r 1470 6 fwd complex; r 1470 6 rvs complex; r 1470 7 fwd complex; r 1470 7 rvs complex; r 1470 8 fwd complex; r 1470 8 rvs complex; r 1470 9 fwd complex; r 1470 9 rvs complex; r 1471 10 fwd complex; r 1471 10 rvs complex; r 1471 11 fwd complex; r 1471 11 rvs complex; r 1471 12 fwd complex; r 1471 12 rvs complex; r 1471 13 fwd complex; r 1471 13 rvs complex; r 1471 14 fwd complex; r 1471 14 rvs complex; r 1471 15 fwd complex; r 1471 15 rvs complex; r 1471 16 fwd complex; r 1471 16 rvs complex; r 1471 17 fwd complex; r 1471 17 rvs complex; r 1471 18 fwd complex; r 1471 18 rvs complex; r 1471 19 fwd complex; r 1471 19 rvs complex; r 1471 1 fwd complex; r 1471 1 rvs complex; r 1471 20 fwd complex; r 1471 20 rvs complex; r 1471 21 fwd complex; r 1471 21 rvs complex; r 1471 22 fwd complex; r 1471 22 rvs complex; r 1471 23 fwd complex; r 1471 23 rvs complex; r 1471 24 fwd complex.
Boundary reactions, cytoplasm, leaves the system: r 1471 24 rvs complex; r 1471 2 fwd complex; r 1471 2 rvs complex; r 1471 3 fwd complex; r 1471 3 rvs complex; r 1471 4 fwd complex; r 1471 4 rvs complex; r 1471 5 fwd complex; r 1471 5 rvs complex; r 1471 6 fwd complex; r 1471 6 rvs complex; r 1471 7 fwd complex; r 1471 7 rvs complex; r 1471 8 fwd complex; r 1471 8 rvs complex; r 1471 9 fwd complex; r 1471 9 rvs complex; r 1472 10 fwd complex; r 1472 10 rvs complex; r 1472 11 fwd complex; r 1472 11 rvs complex; r 1472 12 fwd complex; r 1472 12 rvs complex; r 1472 13 fwd complex; r 1472 13 rvs complex; r 1472 14 fwd complex; r 1472 14 rvs complex; r 1472 15 fwd complex; r 1472 15 rvs complex; r 1472 16 fwd complex; r 1472 16 rvs complex; r 1472 17 fwd complex; r 1472 17 rvs complex; r 1472 18 fwd complex; r 1472 18 rvs complex; r 1472 19 fwd complex; r 1472 19 rvs complex; r 1472 1 fwd complex; r 1472 1 rvs complex; r 1472 20 fwd complex; r 1472 20 rvs complex; r 1472 21 fwd complex; r 1472 21 rvs complex; r 1472 22 fwd complex; r 1472 22 rvs complex; r 1472 23 fwd complex; r 1472 23 rvs complex; r 1472 24 fwd complex; r 1472 24 rvs complex; r 1472 2 fwd complex; r 1472 2 rvs complex; r 1472 3 fwd complex; r 1472 3 rvs complex; r 1472 4 fwd complex; r 1472 4 rvs complex; r 1472 5 fwd complex; r 1472 5 rvs complex; r 1472 6 fwd complex; r 1472 6 rvs complex; r 1472 7 fwd complex; r 1472 7 rvs complex; r 1472 8 fwd complex; r 1472 8 rvs complex; r 1472 9 fwd complex; r 1472 9 rvs complex; r 1473 10 fwd complex; r 1473 10 rvs complex; r 1473 11 fwd complex; r 1473 11 rvs complex; r 1473 12 fwd complex; r 1473 12 rvs complex; r 1473 13 fwd complex; r 1473 13 rvs complex; r 1473 14 fwd complex; r 1473 14 rvs complex; r 1473 15 fwd complex; r 1473 15 rvs complex; r 1473 16 fwd complex; r 1473 16 rvs complex; r 1473 17 fwd complex; r 1473 17 rvs complex; r 1473 18 fwd complex; r 1473 18 rvs complex; r 1473 19 fwd complex; r 1473 19 rvs complex; r 1473 1 fwd complex; r 1473 1 rvs complex; r 1473 20 fwd complex; r 1473 20 rvs complex; r 1473 21 fwd complex; r 1473 21 rvs complex; r 1473 22 fwd complex; r 1473 22 rvs complex; r 1473 23 fwd complex; r 1473 23 rvs complex; r 1473 24 fwd complex; r 1473 24 rvs complex; r 1473 2 fwd complex; r 1473 2 rvs complex; r 1473 3 fwd complex; r 1473 3 rvs complex; r 1473 4 fwd complex; r 1473 4 rvs complex; r 1473 5 fwd complex; r 1473 5 rvs complex; r 1473 6 fwd complex; r 1473 6 rvs complex; r 1473 7 fwd complex; r 1473 7 rvs complex; r 1473 8 fwd complex; r 1473 8 rvs complex; r 1473 9 fwd complex; r 1473 9 rvs complex; r 1474 10 fwd complex; r 1474 10 rvs complex; r 1474 11 fwd complex; r 1474 11 rvs complex; r 1474 12 fwd complex; r 1474 12 rvs complex; r 1474 13 fwd complex; r 1474 13 rvs complex; r 1474 14 fwd complex; r 1474 14 rvs complex; r 1474 15 fwd complex; r 1474 15 rvs complex; r 1474 16 fwd complex; r 1474 16 rvs complex; r 1474 17 fwd complex; r 1474 17 rvs complex; r 1474 18 fwd complex; r 1474 18 rvs complex; r 1474 19 fwd complex; r 1474 19 rvs complex; r 1474 1 fwd complex; r 1474 1 rvs complex; r 1474 20 fwd complex; r 1474 20 rvs complex; r 1474 21 fwd complex; r 1474 21 rvs complex; r 1474 22 fwd complex; r 1474 22 rvs complex; r 1474 23 fwd complex; r 1474 23 rvs complex; r 1474 24 fwd complex; r 1474 24 rvs complex; r 1474 2 fwd complex; r 1474 2 rvs complex; r 1474 3 fwd complex; r 1474 3 rvs complex; r 1474 4 fwd complex.
Boundary reactions, cytoplasm, leaves the system: r 1474 4 rvs complex; r 1474 5 fwd complex; r 1474 5 rvs complex; r 1474 6 fwd complex; r 1474 6 rvs complex; r 1474 7 fwd complex; r 1474 7 rvs complex; r 1474 8 fwd complex; r 1474 8 rvs complex; r 1474 9 fwd complex; r 1474 9 rvs complex; r 1475 10 fwd complex; r 1475 10 rvs complex; r 1475 11 fwd complex; r 1475 11 rvs complex; r 1475 12 fwd complex; r 1475 12 rvs complex; r 1475 13 fwd complex; r 1475 13 rvs complex; r 1475 14 fwd complex; r 1475 14 rvs complex; r 1475 15 fwd complex; r 1475 15 rvs complex; r 1475 16 fwd complex; r 1475 16 rvs complex; r 1475 17 fwd complex; r 1475 17 rvs complex; r 1475 18 fwd complex; r 1475 18 rvs complex; r 1475 19 fwd complex; r 1475 19 rvs complex; r 1475 1 fwd complex; r 1475 1 rvs complex; r 1475 20 fwd complex; r 1475 20 rvs complex; r 1475 21 fwd complex; r 1475 21 rvs complex; r 1475 22 fwd complex; r 1475 22 rvs complex; r 1475 23 fwd complex; r 1475 23 rvs complex; r 1475 2 fwd complex; r 1475 2 rvs complex; r 1475 3 fwd complex; r 1475 3 rvs complex; r 1475 4 fwd complex; r 1475 4 rvs complex; r 1475 5 fwd complex; r 1475 5 rvs complex; r 1475 6 fwd complex; r 1475 6 rvs complex; r 1475 7 fwd complex; r 1475 7 rvs complex; r 1475 8 fwd complex; r 1475 8 rvs complex; r 1475 9 fwd complex; r 1475 9 rvs complex; r 1476 1 fwd complex; r 1476 1 rvs complex; r 1476 2 fwd complex; r 1476 2 rvs complex; r 1477 1 fwd complex; r 1477 1 rvs complex; r 1477 2 fwd complex; r 1477 2 rvs complex; r 1478 10 fwd complex; r 1478 10 rvs complex; r 1478 11 fwd complex; r 1478 11 rvs complex; r 1478 12 fwd complex; r 1478 12 rvs complex; r 1478 13 fwd complex; r 1478 13 rvs complex; r 1478 14 fwd complex; r 1478 14 rvs complex; r 1478 15 fwd complex; r 1478 15 rvs complex; r 1478 16 fwd complex; r 1478 16 rvs complex; r 1478 17 fwd complex; r 1478 17 rvs complex; r 1478 18 fwd complex; r 1478 18 rvs complex; r 1478 19 fwd complex; r 1478 19 rvs complex; r 1478 1 fwd complex; r 1478 1 rvs complex; r 1478 20 fwd complex; r 1478 20 rvs complex; r 1478 21 fwd complex; r 1478 21 rvs complex; r 1478 22 fwd complex; r 1478 22 rvs complex; r 1478 23 fwd complex; r 1478 23 rvs complex; r 1478 24 fwd complex; r 1478 24 rvs complex; r 1478 25 fwd complex; r 1478 25 rvs complex; r 1478 26 fwd complex; r 1478 26 rvs complex; r 1478 27 fwd complex; r 1478 27 rvs complex; r 1478 28 fwd complex; r 1478 28 rvs complex; r 1478 29 fwd complex; r 1478 29 rvs complex; r 1478 2 fwd complex; r 1478 2 rvs complex; r 1478 3 fwd complex; r 1478 3 rvs complex; r 1478 4 fwd complex; r 1478 4 rvs complex; r 1478 5 fwd complex; r 1478 5 rvs complex; r 1478 6 fwd complex; r 1478 6 rvs complex; r 1478 7 fwd complex; r 1478 7 rvs complex; r 1478 8 fwd complex; r 1478 8 rvs complex; r 1478 9 fwd complex; r 1478 9 rvs complex; r 1479 10 fwd complex; r 1479 10 rvs complex; r 1479 11 fwd complex; r 1479 11 rvs complex; r 1479 12 fwd complex; r 1479 12 rvs complex; r 1479 13 fwd complex; r 1479 13 rvs complex; r 1479 14 fwd complex; r 1479 14 rvs complex; r 1479 15 fwd complex; r 1479 15 rvs complex; r 1479 16 fwd complex; r 1479 16 rvs complex; r 1479 17 fwd complex; r 1479 17 rvs complex; r 1479 18 fwd complex; r 1479 18 rvs complex; r 1479 19 fwd complex; r 1479 19 rvs complex; r 1479 1 fwd complex; r 1479 1 rvs complex; r 1479 20 fwd complex; r 1479 20 rvs complex; r 1479 21 fwd complex; r 1479 21 rvs complex; r 1479 2 fwd complex.
Boundary reactions, cytoplasm, leaves the system: r 1479 2 rvs complex; r 1479 3 fwd complex; r 1479 3 rvs complex; r 1479 4 fwd complex; r 1479 4 rvs complex; r 1479 5 fwd complex; r 1479 5 rvs complex; r 1479 6 fwd complex; r 1479 6 rvs complex; r 1479 7 fwd complex; r 1479 7 rvs complex; r 1479 8 fwd complex; r 1479 8 rvs complex; r 1479 9 fwd complex; r 1479 9 rvs complex; r 1480 10 fwd complex; r 1480 10 rvs complex; r 1480 1 fwd complex; r 1480 1 rvs complex; r 1480 2 fwd complex; r 1480 2 rvs complex; r 1480 3 fwd complex; r 1480 3 rvs complex; r 1480 4 fwd complex; r 1480 4 rvs complex; r 1480 5 fwd complex; r 1480 5 rvs complex; r 1480 6 fwd complex; r 1480 6 rvs complex; r 1480 7 fwd complex; r 1480 7 rvs complex; r 1480 8 fwd complex; r 1480 8 rvs complex; r 1480 9 fwd complex; r 1480 9 rvs complex; r 1481 1 fwd complex; r 1481 1 rvs complex; r 1481 2 fwd complex; r 1481 2 rvs complex; r 1482 1 fwd complex; r 1482 1 rvs complex; r 1482 2 fwd complex; r 1482 2 rvs complex; r 1482 3 fwd complex; r 1482 3 rvs complex; r 1482 4 fwd complex; r 1482 4 rvs complex; r 1482 5 fwd complex; r 1482 5 rvs complex; r 1482 6 fwd complex; r 1482 6 rvs complex; r 1482 7 fwd complex; r 1482 7 rvs complex; r 1482 8 fwd complex; r 1482 8 rvs complex; r 1483 1 fwd complex; r 1483 1 rvs complex; r 1483 2 fwd complex; r 1483 2 rvs complex; r 1483 3 fwd complex; r 1483 3 rvs complex; r 1483 4 fwd complex; r 1483 4 rvs complex; r 1483 5 fwd complex; r 1483 5 rvs complex; r 1483 6 fwd complex; r 1483 6 rvs complex; r 1483 7 fwd complex; r 1483 7 rvs complex; r 1483 8 fwd complex; r 1483 8 rvs complex; r 1484 1 fwd complex; r 1484 1 rvs complex; r 1484 2 fwd complex; r 1484 2 rvs complex; r 1485 1 fwd complex; r 1485 1 rvs complex; r 1485 2 fwd complex; r 1485 2 rvs complex; r 1485 3 fwd complex; r 1485 3 rvs complex; r 1485 4 fwd complex; r 1485 4 rvs complex; r 1485 5 fwd complex; r 1485 5 rvs complex; r 1485 6 fwd complex; r 1485 6 rvs complex; r 1486 1 fwd complex; r 1486 1 rvs complex; r 1486 2 fwd complex; r 1486 2 rvs complex; r 1486 3 fwd complex; r 1486 3 rvs complex; r 1486 4 fwd complex; r 1486 4 rvs complex; r 1486 5 fwd complex; r 1486 5 rvs complex; r 1486 6 fwd complex; r 1486 6 rvs complex; r 1487 1 fwd complex; r 1487 1 rvs complex; r 1487 2 fwd complex; r 1487 2 rvs complex; r 1487 3 fwd complex; r 1487 3 rvs complex; r 1488 1 fwd complex; r 1488 1 rvs complex; r 1488 2 fwd complex; r 1488 2 rvs complex; r 1488 3 fwd complex; r 1488 3 rvs complex; r 1489 1 complex; r 1489 10 complex; r 1489 11 complex; r 1489 12 complex; r 1489 13 complex; r 1489 14 complex; r 1489 15 complex; r 1489 16 complex; r 1489 17 complex; r 1489 18 complex; r 1489 19 complex; r 1489 2 complex; r 1489 20 complex; r 1489 21 complex; r 1489 3 complex; r 1489 4 complex; r 1489 5 complex; r 1489 6 complex; r 1489 7 complex; r 1489 8 complex; r 1489 9 complex; r 1490 10 fwd complex; r 1490 10 rvs complex; r 1490 11 fwd complex; r 1490 11 rvs complex; r 1490 12 fwd complex; r 1490 12 rvs complex; r 1490 13 fwd complex; r 1490 13 rvs complex; r 1490 14 fwd complex; r 1490 14 rvs complex; r 1490 15 fwd complex; r 1490 15 rvs complex; r 1490 16 fwd complex; r 1490 16 rvs complex; r 1490 17 fwd complex; r 1490 17 rvs complex; r 1490 18 fwd complex; r 1490 18 rvs complex.
Boundary reactions, cytoplasm, leaves the system: r 1490 19 fwd complex; r 1490 19 rvs complex; r 1490 1 fwd complex; r 1490 1 rvs complex; r 1490 20 fwd complex; r 1490 20 rvs complex; r 1490 21 fwd complex; r 1490 21 rvs complex; r 1490 22 fwd complex; r 1490 22 rvs complex; r 1490 23 fwd complex; r 1490 23 rvs complex; r 1490 24 fwd complex; r 1490 24 rvs complex; r 1490 25 fwd complex; r 1490 25 rvs complex; r 1490 26 fwd complex; r 1490 26 rvs complex; r 1490 27 fwd complex; r 1490 27 rvs complex; r 1490 2 fwd complex; r 1490 2 rvs complex; r 1490 3 fwd complex; r 1490 3 rvs complex; r 1490 4 fwd complex; r 1490 4 rvs complex; r 1490 5 fwd complex; r 1490 5 rvs complex; r 1490 6 fwd complex; r 1490 6 rvs complex; r 1490 7 fwd complex; r 1490 7 rvs complex; r 1490 8 fwd complex; r 1490 8 rvs complex; r 1490 9 fwd complex; r 1490 9 rvs complex; r 1491 1 fwd complex; r 1491 1 rvs complex; r 1491 2 fwd complex; r 1491 2 rvs complex; r 1491 3 fwd complex; r 1491 3 rvs complex; r 1491 4 fwd complex; r 1491 4 rvs complex; r 1491 5 fwd complex; r 1491 5 rvs complex; r 1491 6 fwd complex; r 1491 6 rvs complex; r 1492 10 fwd complex; r 1492 10 rvs complex; r 1492 11 fwd complex; r 1492 11 rvs complex; r 1492 12 fwd complex; r 1492 12 rvs complex; r 1492 13 fwd complex; r 1492 13 rvs complex; r 1492 14 fwd complex; r 1492 14 rvs complex; r 1492 1 fwd complex; r 1492 1 rvs complex; r 1492 2 fwd complex; r 1492 2 rvs complex; r 1492 3 fwd complex; r 1492 3 rvs complex; r 1492 4 fwd complex; r 1492 4 rvs complex; r 1492 5 fwd complex; r 1492 5 rvs complex; r 1492 6 fwd complex; r 1492 6 rvs complex; r 1492 7 fwd complex; r 1492 7 rvs complex; r 1492 8 fwd complex; r 1492 8 rvs complex; r 1492 9 fwd complex; r 1492 9 rvs complex; r 1493 10 fwd complex; r 1493 10 rvs complex; r 1493 11 fwd complex; r 1493 11 rvs complex; r 1493 12 fwd complex; r 1493 12 rvs complex; r 1493 13 fwd complex; r 1493 13 rvs complex; r 1493 14 fwd complex; r 1493 14 rvs complex; r 1493 15 fwd complex; r 1493 15 rvs complex; r 1493 16 fwd complex; r 1493 16 rvs complex; r 1493 17 fwd complex; r 1493 17 rvs complex; r 1493 18 fwd complex; r 1493 18 rvs complex; r 1493 19 fwd complex; r 1493 19 rvs complex; r 1493 1 fwd complex; r 1493 1 rvs complex; r 1493 20 fwd complex; r 1493 20 rvs complex; r 1493 21 fwd complex; r 1493 21 rvs complex; r 1493 2 fwd complex; r 1493 2 rvs complex; r 1493 3 fwd complex; r 1493 3 rvs complex; r 1493 4 fwd complex; r 1493 4 rvs complex; r 1493 5 fwd complex; r 1493 5 rvs complex; r 1493 6 fwd complex; r 1493 6 rvs complex; r 1493 7 fwd complex; r 1493 7 rvs complex; r 1493 8 fwd complex; r 1493 8 rvs complex; r 1493 9 fwd complex; r 1493 9 rvs complex; r 1494 10 fwd complex; r 1494 10 rvs complex; r 1494 11 fwd complex; r 1494 11 rvs complex; r 1494 12 fwd complex; r 1494 12 rvs complex; r 1494 13 fwd complex; r 1494 13 rvs complex; r 1494 14 fwd complex; r 1494 14 rvs complex; r 1494 15 fwd complex; r 1494 15 rvs complex; r 1494 16 fwd complex; r 1494 16 rvs complex; r 1494 17 fwd complex; r 1494 17 rvs complex; r 1494 18 fwd complex; r 1494 18 rvs complex; r 1494 19 fwd complex; r 1494 19 rvs complex; r 1494 1 fwd complex; r 1494 1 rvs complex; r 1494 20 fwd complex; r 1494 20 rvs complex; r 1494 21 fwd complex; r 1494 21 rvs complex; r 1494 2 fwd complex; r 1494 2 rvs complex; r 1494 3 fwd complex; r 1494 3 rvs complex; r 1494 4 fwd complex; r 1494 4 rvs complex.
Boundary reactions, cytoplasm, leaves the system: r 1494 5 fwd complex; r 1494 5 rvs complex; r 1494 6 fwd complex; r 1494 6 rvs complex; r 1494 7 fwd complex; r 1494 7 rvs complex; r 1494 8 fwd complex; r 1494 8 rvs complex; r 1494 9 fwd complex; r 1494 9 rvs complex; r 1495 10 fwd complex; r 1495 10 rvs complex; r 1495 1 fwd complex; r 1495 1 rvs complex; r 1495 2 fwd complex; r 1495 2 rvs complex; r 1495 3 fwd complex; r 1495 3 rvs complex; r 1495 4 fwd complex; r 1495 4 rvs complex; r 1495 5 fwd complex; r 1495 5 rvs complex; r 1495 6 fwd complex; r 1495 6 rvs complex; r 1495 7 fwd complex; r 1495 7 rvs complex; r 1495 8 fwd complex; r 1495 8 rvs complex; r 1495 9 fwd complex; r 1495 9 rvs complex; r 1496 10 fwd complex; r 1496 10 rvs complex; r 1496 1 fwd complex; r 1496 1 rvs complex; r 1496 2 fwd complex; r 1496 2 rvs complex; r 1496 3 fwd complex; r 1496 3 rvs complex; r 1496 4 fwd complex; r 1496 4 rvs complex; r 1496 5 fwd complex; r 1496 5 rvs complex; r 1496 6 fwd complex; r 1496 6 rvs complex; r 1496 7 fwd complex; r 1496 7 rvs complex; r 1496 8 fwd complex; r 1496 8 rvs complex; r 1496 9 fwd complex; r 1496 9 rvs complex; r 1497 1 fwd complex; r 1497 1 rvs complex; r 1497 2 fwd complex; r 1497 2 rvs complex; r 1497 3 fwd complex; r 1497 3 rvs complex; r 1497 4 fwd complex; r 1497 4 rvs complex; r 1497 5 fwd complex; r 1497 5 rvs complex; r 1498 fwd complex; r 1498 rvs complex; r 1499 1 fwd complex; r 1499 1 rvs complex; r 1499 2 fwd complex; r 1499 2 rvs complex; r 1499 3 fwd complex; r 1499 3 rvs complex; r 1499 4 fwd complex; r 1499 4 rvs complex; r 1499 5 fwd complex; r 1499 5 rvs complex; r 1500 1 fwd complex; r 1500 1 rvs complex; r 1500 2 fwd complex; r 1500 2 rvs complex; r 1501 1 fwd complex; r 1501 1 rvs complex; r 1501 2 fwd complex; r 1501 2 rvs complex; r 1501 3 fwd complex; r 1501 3 rvs complex; r 1502 fwd complex; r 1502 rvs complex; r 1503 1 fwd complex; r 1503 1 rvs complex; r 1503 2 fwd complex; r 1503 2 rvs complex; r 1504 1 fwd complex; r 1504 1 rvs complex; r 1504 2 fwd complex; r 1504 2 rvs complex; r 1504 3 fwd complex; r 1504 3 rvs complex; r 1504 4 fwd complex; r 1504 4 rvs complex; r 1504 5 fwd complex; r 1504 5 rvs complex; r 1505 1 fwd complex; r 1505 1 rvs complex; r 1505 2 fwd complex; r 1505 2 rvs complex; r 1505 3 fwd complex; r 1505 3 rvs complex; r 1505 4 fwd complex; r 1505 4 rvs complex; r 1505 5 fwd complex; r 1505 5 rvs complex; r 1506 1 fwd complex; r 1506 1 rvs complex; r 1506 2 fwd complex; r 1506 2 rvs complex; r 1506 3 fwd complex; r 1506 3 rvs complex; r 1506 4 fwd complex; r 1506 4 rvs complex; r 1506 5 fwd complex; r 1506 5 rvs complex; r 1507 1 fwd complex; r 1507 1 rvs complex; r 1507 2 fwd complex; r 1507 2 rvs complex; r 1507 3 fwd complex; r 1507 3 rvs complex; r 1507 4 fwd complex; r 1507 4 rvs complex; r 1507 5 fwd complex; r 1507 5 rvs complex; r 1508 1 fwd complex; r 1508 1 rvs complex; r 1508 2 fwd complex; r 1508 2 rvs complex; r 1508 3 fwd complex; r 1508 3 rvs complex; r 1508 4 fwd complex; r 1508 4 rvs complex; r 1508 5 fwd complex; r 1508 5 rvs complex; r 1510 1 fwd complex; r 1510 1 rvs complex; r 1510 2 fwd complex; r 1510 2 rvs complex; r 1510 3 fwd complex; r 1510 3 rvs complex; r 1510 4 fwd complex; r 1510 4 rvs complex; r 1510 5 fwd complex; r 1510 5 rvs complex; r 1510 6 fwd complex; r 1510 6 rvs complex.
Boundary reactions, cytoplasm, leaves the system: r 1510 7 fwd complex; r 1510 7 rvs complex; r 1511 1 fwd complex; r 1511 1 rvs complex; r 1511 2 fwd complex; r 1511 2 rvs complex; r 1511 3 fwd complex; r 1511 3 rvs complex; r 1511 4 fwd complex; r 1511 4 rvs complex; r 1511 5 fwd complex; r 1511 5 rvs complex; r 1511 6 fwd complex; r 1511 6 rvs complex; r 1511 7 fwd complex; r 1511 7 rvs complex; r 1511 8 fwd complex; r 1511 8 rvs complex; r 1512 1 fwd complex; r 1512 1 rvs complex; r 1512 2 fwd complex; r 1512 2 rvs complex; r 1512 3 fwd complex; r 1512 3 rvs complex; r 1512 4 fwd complex; r 1512 4 rvs complex; r 1512 5 fwd complex; r 1512 5 rvs complex; r 1512 6 fwd complex; r 1512 6 rvs complex; r 1512 7 fwd complex; r 1512 7 rvs complex; r 1512 8 fwd complex; r 1512 8 rvs complex; r 1514 complex; r 1515 fwd complex; r 1515 rvs complex; r 1517 1 fwd complex; r 1517 1 rvs complex; r 1517 2 fwd complex; r 1517 2 rvs complex; r 1517 3 fwd complex; r 1517 3 rvs complex; r 1517 4 fwd complex; r 1517 4 rvs complex; r 1517 5 fwd complex; r 1517 5 rvs complex; r 1517 6 fwd complex; r 1517 6 rvs complex; r 1517 7 fwd complex; r 1517 7 rvs complex; r 1517 8 fwd complex; r 1517 8 rvs complex; r 1518 1 fwd complex; r 1518 1 rvs complex; r 1518 2 fwd complex; r 1518 2 rvs complex; r 1518 3 fwd complex; r 1518 3 rvs complex; r 1518 4 fwd complex; r 1518 4 rvs complex; r 1518 5 fwd complex; r 1518 5 rvs complex; r 1518 6 fwd complex; r 1518 6 rvs complex; r 1518 7 fwd complex; r 1518 7 rvs complex; r 1518 8 fwd complex; r 1518 8 rvs complex; r 1519 1 fwd complex; r 1519 1 rvs complex; r 1519 2 fwd complex; r 1519 2 rvs complex; r 1519 3 fwd complex; r 1519 3 rvs complex; r 1519 4 fwd complex; r 1519 4 rvs complex; r 1519 5 fwd complex; r 1519 5 rvs complex; r 1519 6 fwd complex; r 1519 6 rvs complex; r 1519 7 fwd complex; r 1519 7 rvs complex; r 1521 complex; r 1522 fwd complex; r 1522 rvs complex; r 1523 complex; r 1524 fwd complex; r 1524 rvs complex; r 1525 complex; r 1527 fwd complex; r 1527 rvs complex; r 1528 1 fwd complex; r 1528 1 rvs complex; r 1528 2 fwd complex; r 1528 2 rvs complex; r 1528 3 fwd complex; r 1528 3 rvs complex; r 1528 4 fwd complex; r 1528 4 rvs complex; r 1528 5 fwd complex; r 1528 5 rvs complex; r 1528 6 fwd complex; r 1528 6 rvs complex; r 1528 7 fwd complex; r 1528 7 rvs complex; r 1531 fwd complex; r 1531 rvs complex; r 1532 fwd complex; r 1532 rvs complex; r 1533 fwd complex; r 1533 rvs complex; r 1534 fwd complex; r 1534 rvs complex; r 1535 complex; r 1536 fwd complex; r 1536 rvs complex; r 1538 fwd complex; r 1538 rvs complex; r 1539 complex; r 1542 fwd complex; r 1542 rvs complex; r 1543 complex; r 1544 1 fwd complex; r 1544 1 rvs complex; r 1544 2 fwd complex; r 1544 2 rvs complex; r 1544 3 fwd complex; r 1544 3 rvs complex; r 1544 4 fwd complex; r 1544 4 rvs complex; r 1544 5 fwd complex; r 1544 5 rvs complex; r 1544 6 fwd complex; r 1544 6 rvs complex; r 1544 7 fwd complex; r 1544 7 rvs complex; r 1545 fwd complex; r 1545 rvs complex; r 1546 complex; r 1553 fwd complex; r 1553 rvs complex; r 1554 10 fwd complex; r 1554 10 rvs complex; r 1554 11 fwd complex; r 1554 11 rvs complex; r 1554 12 fwd complex; r 1554 12 rvs complex; r 1554 13 fwd complex; r 1554 13 rvs complex.
Boundary reactions, cytoplasm, leaves the system: r 1554 1 fwd complex; r 1554 1 rvs complex; r 1554 2 fwd complex; r 1554 2 rvs complex; r 1554 3 fwd complex; r 1554 3 rvs complex; r 1554 4 fwd complex; r 1554 4 rvs complex; r 1554 5 fwd complex; r 1554 5 rvs complex; r 1554 6 fwd complex; r 1554 6 rvs complex; r 1554 7 fwd complex; r 1554 7 rvs complex; r 1554 8 fwd complex; r 1554 8 rvs complex; r 1554 9 fwd complex; r 1554 9 rvs complex; r 1555 complex; r 1556 fwd complex; r 1556 rvs complex; r 1557 fwd complex; r 1557 rvs complex; r 1558 fwd complex; r 1558 rvs complex; r 1559 1 complex; r 1559 10 complex; r 1559 11 complex; r 1559 12 complex; r 1559 13 complex; r 1559 14 complex; r 1559 15 complex; r 1559 16 complex; r 1559 17 complex; r 1559 18 complex; r 1559 19 complex; r 1559 2 complex; r 1559 20 complex; r 1559 21 complex; r 1559 22 complex; r 1559 23 complex; r 1559 24 complex; r 1559 25 complex; r 1559 26 complex; r 1559 27 complex; r 1559 28 complex; r 1559 29 complex; r 1559 3 complex; r 1559 4 complex; r 1559 5 complex; r 1559 6 complex; r 1559 7 complex; r 1559 8 complex; r 1559 9 complex; r 1560 1 complex; r 1560 10 complex; r 1560 11 complex; r 1560 12 complex; r 1560 13 complex; r 1560 14 complex; r 1560 15 complex; r 1560 16 complex; r 1560 17 complex; r 1560 18 complex; r 1560 19 complex; r 1560 2 complex; r 1560 20 complex; r 1560 21 complex; r 1560 22 complex; r 1560 23 complex; r 1560 24 complex; r 1560 25 complex; r 1560 26 complex; r 1560 27 complex; r 1560 28 complex; r 1560 29 complex; r 1560 3 complex; r 1560 4 complex; r 1560 5 complex; r 1560 6 complex; r 1560 7 complex; r 1560 8 complex; r 1560 9 complex; r 1562 10 fwd complex; r 1562 10 rvs complex; r 1562 11 fwd complex; r 1562 11 rvs complex; r 1562 12 fwd complex; r 1562 12 rvs complex; r 1562 13 fwd complex; r 1562 13 rvs complex; r 1562 14 fwd complex; r 1562 14 rvs complex; r 1562 15 fwd complex; r 1562 15 rvs complex; r 1562 16 fwd complex; r 1562 16 rvs complex; r 1562 17 fwd complex; r 1562 17 rvs complex; r 1562 18 fwd complex; r 1562 18 rvs complex; r 1562 19 fwd complex; r 1562 19 rvs complex; r 1562 1 fwd complex; r 1562 1 rvs complex; r 1562 20 fwd complex; r 1562 20 rvs complex; r 1562 21 fwd complex; r 1562 21 rvs complex; r 1562 22 fwd complex; r 1562 22 rvs complex; r 1562 23 fwd complex; r 1562 23 rvs complex; r 1562 24 fwd complex; r 1562 24 rvs complex; r 1562 25 fwd complex; r 1562 25 rvs complex; r 1562 26 fwd complex; r 1562 26 rvs complex; r 1562 27 fwd complex; r 1562 27 rvs complex; r 1562 2 fwd complex; r 1562 2 rvs complex; r 1562 3 fwd complex; r 1562 3 rvs complex; r 1562 4 fwd complex; r 1562 4 rvs complex; r 1562 5 fwd complex; r 1562 5 rvs complex; r 1562 6 fwd complex; r 1562 6 rvs complex; r 1562 7 fwd complex; r 1562 7 rvs complex; r 1562 8 fwd complex; r 1562 8 rvs complex; r 1562 9 fwd complex; r 1562 9 rvs complex; r 1563 1 fwd complex; r 1563 1 rvs complex; r 1563 2 fwd complex; r 1563 2 rvs complex; r 1563 3 fwd complex; r 1563 3 rvs complex; r 1563 4 fwd complex; r 1563 4 rvs complex; r 1563 5 fwd complex; r 1563 5 rvs complex; r 1563 6 fwd complex; r 1563 6 rvs complex; r 1563 7 fwd complex.
Boundary reactions, cytoplasm, leaves the system: r 1563 7 rvs complex; r 1565 1 fwd complex; r 1565 1 rvs complex; r 1565 2 fwd complex; r 1565 2 rvs complex; r 1565 3 fwd complex; r 1565 3 rvs complex; r 1565 4 fwd complex; r 1565 4 rvs complex; r 1565 5 fwd complex; r 1565 5 rvs complex; r 1565 6 fwd complex; r 1565 6 rvs complex; r 1565 7 fwd complex; r 1565 7 rvs complex; r 1566 1 fwd complex; r 1566 1 rvs complex; r 1566 2 fwd complex; r 1566 2 rvs complex; r 1566 3 fwd complex; r 1566 3 rvs complex; r 1566 4 fwd complex; r 1566 4 rvs complex; r 1566 5 fwd complex; r 1566 5 rvs complex; r 1566 6 fwd complex; r 1566 6 rvs complex; r 1566 7 fwd complex; r 1566 7 rvs complex; r 1566 8 fwd complex; r 1566 8 rvs complex; r 1567 1 complex; r 1567 2 complex; r 1567 3 complex; r 1567 4 complex; r 1567 5 complex; r 1567 6 complex; r 1568 10 fwd complex; r 1568 10 rvs complex; r 1568 11 fwd complex; r 1568 11 rvs complex; r 1568 12 fwd complex; r 1568 12 rvs complex; r 1568 13 fwd complex; r 1568 13 rvs complex; r 1568 14 fwd complex; r 1568 14 rvs complex; r 1568 15 fwd complex; r 1568 15 rvs complex; r 1568 16 fwd complex; r 1568 16 rvs complex; r 1568 17 fwd complex; r 1568 17 rvs complex; r 1568 18 fwd complex; r 1568 18 rvs complex; r 1568 19 fwd complex; r 1568 19 rvs complex; r 1568 1 fwd complex; r 1568 1 rvs complex; r 1568 20 fwd complex; r 1568 20 rvs complex; r 1568 21 fwd complex; r 1568 21 rvs complex; r 1568 22 fwd complex; r 1568 22 rvs complex; r 1568 23 fwd complex; r 1568 23 rvs complex; r 1568 24 fwd complex; r 1568 24 rvs complex; r 1568 25 fwd complex; r 1568 25 rvs complex; r 1568 26 fwd complex; r 1568 26 rvs complex; r 1568 27 fwd complex; r 1568 27 rvs complex; r 1568 2 fwd complex; r 1568 2 rvs complex; r 1568 3 fwd complex; r 1568 3 rvs complex; r 1568 4 fwd complex; r 1568 4 rvs complex; r 1568 5 fwd complex; r 1568 5 rvs complex; r 1568 6 fwd complex; r 1568 6 rvs complex; r 1568 7 fwd complex; r 1568 7 rvs complex; r 1568 8 fwd complex; r 1568 8 rvs complex; r 1568 9 fwd complex; r 1568 9 rvs complex; r 1569 10 fwd complex; r 1569 10 rvs complex; r 1569 11 fwd complex; r 1569 11 rvs complex; r 1569 12 fwd complex; r 1569 12 rvs complex; r 1569 13 fwd complex; r 1569 13 rvs complex; r 1569 14 fwd complex; r 1569 14 rvs complex; r 1569 15 fwd complex; r 1569 15 rvs complex; r 1569 16 fwd complex; r 1569 16 rvs complex; r 1569 17 fwd complex; r 1569 17 rvs complex; r 1569 18 fwd complex; r 1569 18 rvs complex; r 1569 19 fwd complex; r 1569 19 rvs complex; r 1569 1 fwd complex; r 1569 1 rvs complex; r 1569 20 fwd complex; r 1569 20 rvs complex; r 1569 21 fwd complex; r 1569 21 rvs complex; r 1569 22 fwd complex; r 1569 22 rvs complex; r 1569 23 fwd complex; r 1569 23 rvs complex; r 1569 24 fwd complex; r 1569 24 rvs complex; r 1569 25 fwd complex; r 1569 25 rvs complex; r 1569 26 fwd complex; r 1569 26 rvs complex; r 1569 27 fwd complex; r 1569 27 rvs complex; r 1569 2 fwd complex; r 1569 2 rvs complex; r 1569 3 fwd complex; r 1569 3 rvs complex; r 1569 4 fwd complex; r 1569 4 rvs complex; r 1569 5 fwd complex; r 1569 5 rvs complex; r 1569 6 fwd complex; r 1569 6 rvs complex; r 1569 7 fwd complex; r 1569 7 rvs complex; r 1569 8 fwd complex; r 1569 8 rvs complex; r 1569 9 fwd complex; r 1569 9 rvs complex; r 1570 1 fwd complex; r 1570 1 rvs complex; r 1570 2 fwd complex; r 1570 2 rvs complex; r 1570 3 fwd complex.